Cardiolipin Biosynthesis CL(14:0/16:1(9Z)/22:6(4Z,7Z,10Z,13Z,16Z,19Z)/22:6(4Z,7Z,10Z,13Z,16Z,19Z)) (SMP0274700)

Organism: Mus musculus
Category: Metabolite Pathway / Metabolic

Description
Cardiolipin (CL) is an important component of the inner mitochondrial membrane where it constitutes about 20% of the total lipid composition. It is essential for the optimal function of numerous enzymes that are involved in mitochondrial energy metabolism (Wikipedia). Cardiolipin biosynthesis occurs mainly in the mitochondria, but there also exists an alternative synthesis route for CDP-diacylglycerol that takes place in the endoplasmic reticulum. This second route may supplement this pathway. All membrane-localized enzymes are coloured dark green in the image. First, dihydroxyacetone phosphate (or glycerone phosphate) from glycolysis is used by the cytosolic enzyme glycerol-3-phosphate dehydrogenase [NAD(+)] to synthesize sn-glycerol 3-phosphate. Second, the mitochondrial outer membrane enzyme glycerol-3-phosphate acyltransferase esterifies an acyl-group to the sn-1 position of sn-glycerol 3-phosphate to form 1-acyl-sn-glycerol 3-phosphate (lysophosphatidic acid or LPA). Third, the enzyme 1-acyl-sn-glycerol-3-phosphate acyltransferase converts LPA into phosphatidic acid (PA or 1,2-diacyl-sn-glycerol 3-phosphate) by esterifying an acyl-group to the sn-2 position of the glycerol backbone. PA is then transferred to the inner mitochondrial membrane to continue cardiolipin synthesis. Fourth, magnesium-dependent phosphatidate cytidylyltransferase catalyzes the conversion of PA into CDP-diacylglycerol. Fifth, CDP-diacylglycerol--glycerol-3-phosphate 3-phosphatidyltransferase synthesizes phosphatidylglycerophosphate (PGP). Sixth, phosphatidylglycerophosphatase and protein-tyrosine phosphatase dephosphorylates PGP to form phosphatidylglycerol (PG). Last, cardiolipin synthase catalyzes the synthesis of cardiolipin by transferring a phosphatidyl group from a second CDP-diacylglycerol to PG. It requires a divalent metal cation cofactor.

Reactions among these elements
1. Dihydroxyacetone phosphate + NADH => Glycerol 3-phosphate + NAD; enzyme: Glycerol-3-phosphate dehydrogenase [NAD(+)], cytoplasmic (Gpd1)
2. CDP-DG(14:0/16:1(9Z)) + Glycerol 3-phosphate => PGP(14:0/16:1(9Z)) + Cytidine monophosphate; enzyme: CDP-diacylglycerol--glycerol-3-phosphate 3-phosphatidyltransferase, mitochondrial
3. Tetradecanoyl-CoA  + Glycerol 3-phosphate => Coenzyme A + LysoPA(14:0/0:0); enzyme: Glycerol-3-phosphate acyltransferase (Gpam), glycerol-3-phosphate acyltransferase
4. LysoPA(14:0/0:0) + Palmitoleyl-CoA => Coenzyme A + PA(14:0/16:1(9Z)); enzyme: 1-Acyl-sn-glycerol-3-phosphate acyltransferase epsilon

Proteins
Glycerol-3-phosphate dehydrogenase [NAD(+)], cytoplasmic (Gpd1, P13707); Glycerol-3-phosphate dehydrogenase [NAD(+)], cytoplasmic (Gpd1, Q5DTS5); 1-Acyl-sn-glycerol-3-phosphate acyltransferase epsilon (Agpat5, Q9D1E8); 1-acyl-sn-glycerol-3-phosphate acyltransferase epsilon (Agpat5, Q8CGN6); Phosphatidate cytidylyltransferase 2 (Cds2, Q99L43); Phosphatidate cytidylyltransferase 2 (Cds2, Q6NSU1); CDP-diacylglycerol--glycerol-3-phosphate 3-phosphatidyltransferase, mitochondrial (Pgs1, Q8BHF7); CDP-diacylglycerol--glycerol-3-phosphate 3-phosphatidyltransferase, mitochondrial (Pgs1, Q8R4R7); Phosphatidylglycerophosphatase and protein-tyrosine phosphatase 1 (Ptpmt1, Q66GT5); Phosphatidylglycerophosphatase and protein-tyrosine phosphatase 1 (Ptpmt1, Q9D622); Glycerol-3-phosphate acyltransferase; Cardiolipin synthase

Genes in the diagram
Gpam, Crls1

Metabolites
CDP-DG(14:0/16:1(9Z)); CDP-DG(22:6(4Z,7Z,10Z,13Z,16Z,19Z)/22:6(4Z,7Z,10Z,13Z,16Z,19Z)); Coenzyme A; Cytidine monophosphate; Cytidine triphosphate; Dihydroxyacetone phosphate; Glycerol 3-phosphate; Hydrogen Ion; LysoPA(14:0/0:0); NAD; NADH; PA(14:0/16:1(9Z)); Palmitoleyl-CoA; PG(16:0/16:0); PGP(14:0/16:1(9Z)); Phosphate; Pyrophosphate; Tetradecanoyl-CoA ; Water

References
PMID 3027100, PMID 3755721, PMID 3015943, PMID 1721057, PMID 16682971, PMID 16141072